Pathway: Bacterial secretion system - Sphingomonas sp. MS122
KEGG pathway spms03070
Organism: Sphingomonas sp. MS122 (Prokaryotes > Bacteria > Alphaproteobacteria > Sphingomonas)
Genes are placed on KEGG's reference pathway by orthology. The organism may not use every step.
Only part of this genome's gene assignments is listed here.
Class: Environmental Information Processing > Membrane transport

Genes
- gspD (ACO227_13085): general secretion pathway protein D [K02453]
- gspG (ACO227_13105): general secretion pathway protein G [K02456]
- gspI (ACO227_13095): general secretion pathway protein I [K02458]
- gspL (ACO227_13110): general secretion pathway protein L [K02461]
- gspM (ACO227_13115): general secretion pathway protein M [K02462]
- secB (ACO227_18970): preprotein translocase subunit SecB [K03071]
- secE (ACO227_11045): preprotein translocase subunit SecE [K03073]
- secF (ACO227_11650): preprotein translocase subunit SecF [K03074]
- secG (ACO227_16325): preprotein translocase subunit SecG [K03075]
- secY (ACO227_12570): preprotein translocase subunit SecY [K03076]
- ffh (ACO227_14165): signal recognition particle subunit SRP54 [K03106; EC 3.6.5.4]
- ftsY (ACO227_14140): fused signal recognition particle receptor [K03110]
- tatB (ACO227_11400): sec-independent protein translocase protein TatB [K03117]
- tatC (ACO227_11405): sec-independent protein translocase protein TatC [K03118]
- virB11 (ACO227_04375): type IV secretion system protein VirB11 [K03196; EC 7.4.2.8]
- yajC (ACO227_11640): preprotein translocase subunit YajC [K03210]
- yidC (ACO227_18915): YidC/Oxa1 family membrane protein insertase [K03217]
- sctC (ACO227_02665): type III secretion protein C [K03219]
- sctT (ACO227_02710): type III secretion protein T [K03228]
- ACO227_16930: type I secretion system permease/ATPase [K11004]
